A KEGG organism pathway
Organism: Variovorax xiamenensis (Prokaryotes > Bacteria > Betaproteobacteria > Variovorax)
Projected from a reference pathway through KEGG orthologs, so not all of it need apply to this organism.
Only part of this genome's gene assignments is listed here. (part 2 of 2)

## Further reactions
* D-Mannose 1-phosphate <=> GDP-mannose. GTP + D-Mannose 1-phosphate <=> Diphosphate + GDP-mannose (R00885, EC 2.7.7.13). Catalysed by mannose-1-phosphate guanylyltransferase / mannose-6-phosphate isomerase: SFB74_16380.
* Uroporphyrinogen III <=> Precorrin 2. 2 S-Adenosyl-L-methionine + Uroporphyrinogen III <=> 2 S-Adenosyl-L-homocysteine + Precorrin 2 (R03194, EC 2.1.1.107). Catalysed by uroporphyrin-III C-methyltransferase: cobA (SFB74_11920).
* Indoleglycerol phosphate <=> Indole. Indoleglycerol phosphate <=> Indole + D-Glyceraldehyde 3-phosphate (R02340, EC 4.2.1.20). Catalysed by tryptophan synthase alpha chain: trpA.
* L-Methionine <=> S-Adenosyl-L-methionine. Orthophosphate + Diphosphate + S-Adenosyl-L-methionine <=> ATP + L-Methionine + H2O (R00177, EC 2.5.1.6). Catalysed by S-adenosylmethionine synthetase: metK (SFB74_06880).
* L-4-Hydroxyphenylglycine + L-Arginine + L-Serine <=> Nocardicin G. 5 ATP + 3 L-4-Hydroxyphenylglycine + L-Arginine + L-Serine + H2O <=> 5 AMP + 5 Diphosphate + Nocardicin G + L-4-Hydroxyphenylglycyl-L-arginine (R10880). Catalysed by MbtH protein: SFB74_31660.
* Acetyl-CoA + Oxaloacetate <=> Citrate. Citrate + CoA <=> Acetyl-CoA + H2O + Oxaloacetate (R00351, EC 2.3.3.5). Catalysed by 2-methylcitrate synthase: prpC (SFB74_26950).
* Isocitrate <=> Glyoxylate. Isocitrate <=> Succinate + Glyoxylate (R00479, EC 4.1.3.1). Catalysed by isocitrate/methylisocitrate lyase: aceA (SFB74_12455).
* 3-Methyl-2-oxobutanoic acid <=> 2-Dehydropantoate. 5,10-Methylenetetrahydrofolate + 3-Methyl-2-oxobutanoic acid + H2O <=> Tetrahydrofolate + 2-Dehydropantoate (R01226, EC 2.1.2.11). Catalysed by 3-methyl-2-oxobutanoate hydroxymethyltransferase: panB (SFB74_26025).
* (R)-Pantoate + beta-Alanine <=> Pantothenate. ATP + (R)-Pantoate + beta-Alanine <=> AMP + Diphosphate + Pantothenate (R02473, EC 6.3.2.1). Catalysed by pantoate--beta-alanine ligase: panC (SFB74_26030).
* L-Arogenate <=> L-Phenylalanine. L-Arogenate <=> L-Phenylalanine + H2O + CO2 (R00691, EC 4.2.1.51). Catalysed by chorismate mutase / prephenate dehydratase: pheA.
* L-Glutamate + L-Cysteine => gamma-L-Glutamyl-L-cysteine. ATP + L-Glutamate + L-Cysteine <=> ADP + Orthophosphate + gamma-L-Glutamyl-L-cysteine (R00894, EC 6.3.2.2). Catalysed by glutamate---cysteine ligase: gshA (SFB74_03010), gshA (SFB74_11165).
* L-Histidine => Hercynine. L-Histidine + 3 S-Adenosyl-L-methionine + H+ <=> Hercynine + 3 S-Adenosyl-L-homocysteine (R01169, EC 2.1.1.44). Catalysed by L-histidine Nalpha-methyltransferase: egtD (SFB74_10985).
* trans,trans-Farnesyl diphosphate <=> di-trans,poly-cis-Undecaprenyl diphosphate. trans,trans-Farnesyl diphosphate + 8 Isopentenyl diphosphate <=> di-trans,poly-cis-Undecaprenyl diphosphate + 8 Diphosphate (R06447, EC 2.5.1.31). Catalysed by undecaprenyl diphosphate synthase: uppS (SFB74_17790).
* Acetyl-CoA <=> Malonyl-CoA. ATP + Acetyl-CoA + HCO3- <=> ADP + Orthophosphate + Malonyl-CoA (R00742, EC 6.4.1.2). Catalysed by acetyl-CoA carboxylase carboxyl transferase subunit beta: accD (SFB74_08770).
* Acetaldehyde <=> Acetate. Acetaldehyde + NAD+ + H2O <=> Acetate + NADH + H+ (R00710, EC 1.2.1.3). Catalysed by aldehyde dehydrogenase (NAD+): SFB74_14655.
* Acetate <=> Acetyl-CoA. ATP + Acetate + CoA <=> AMP + Diphosphate + Acetyl-CoA (R00235, EC 6.2.1.1). Catalysed by acetyl-CoA synthetase: acs (SFB74_18230).
* Propanoyl-CoA + Acetyl-CoA <=> 2-Methylacetoacetyl-CoA. Propanoyl-CoA + Acetyl-CoA <=> CoA + 2-Methylacetoacetyl-CoA (R00927, EC 2.3.1.16). Catalysed by acetyl-CoA acyltransferase: SFB74_04855, SFB74_21165, SFB74_28850.
* Acetaldehyde <=> Acetate. Acetaldehyde + NADP+ + H2O <=> Acetate + NADPH + H+ (R00711, EC 1.2.1.-). Catalysed by aldehyde dehydrogenase: adh (SFB74_19955).
* Malonyl-CoA <=> Dodecanoyl-[acyl-carrier protein]. Malonyl-CoA + Acetyl-CoA <=> Dodecanoyl-[acyl-carrier protein] (R11671). Catalysed by 3-oxoacyl-[acyl-carrier protein] reductase: SFB74_31480; enoyl-[acyl-carrier protein] reductase I: fabI (SFB74_15800).
* L-Aspartate <=> Oxaloacetate. L-Aspartate + 2-Oxoglutarate <=> Oxaloacetate + L-Glutamate (R00355, EC 2.6.1.1). Catalysed by aspartate aminotransferase: SFB74_02225.
* Pyruvate <=> Phosphoenolpyruvate. ATP + Pyruvate <=> ADP + Phosphoenolpyruvate (R00200, EC 2.7.1.40). Catalysed by pyruvate kinase: pyk (SFB74_28365), pyk (SFB74_31900).
* Pyruvate <=> Acetyl-CoA. Pyruvate + CoA + NAD+ <=> Acetyl-CoA + CO2 + NADH + H+ (R00209, EC 1.2.1.104). Catalysed by pyruvate dehydrogenase E1 component: aceE (SFB74_13765), mdeB (SFB74_32150); dihydrolipoyl dehydrogenase: lpdA; pyruvate dehydrogenase E2 component (dihydrolipoyllysine-residue acetyltransferase): aceF (SFB74_13770).
* Sinapyl alcohol <=> Syringyl lignin (R03919, EC 1.11.1.21). Catalysed by catalase-peroxidase: katG (SFB74_05850).
* L-Tyrosine <=> 3-(4-Hydroxyphenyl)pyruvate. L-Tyrosine + 2-Oxoglutarate <=> 3-(4-Hydroxyphenyl)pyruvate + L-Glutamate (R00734, EC 2.6.1.1). Catalysed by aspartate aminotransferase: SFB74_02225.
* Coniferyl alcohol <=> Guaiacyl lignin (R02596, EC 1.11.1.21). Catalysed by catalase-peroxidase: katG.
* 4-Coumaryl alcohol <=> p-Hydroxyphenyl lignin (R04007, EC 1.11.1.21). Catalysed by catalase-peroxidase: katG.
* Dimethylallyl diphosphate <=> tRNA containing 6-isopentenyladenosine. Dimethylallyl diphosphate + tRNA adenine <=> Diphosphate + tRNA containing 6-isopentenyladenosine (R01122, EC 2.5.1.75). Catalysed by tRNA dimethylallyltransferase: miaA (SFB74_12280).
* 2-Oxoglutarate <=> Succinyl-CoA. 2-Oxoglutarate + CoA + NAD+ <=> Succinyl-CoA + CO2 + NADH + H+ (R08549, EC 1.2.1.105). Catalysed by dihydrolipoyl dehydrogenase: lpdA; 2-oxoglutarate dehydrogenase E2 component (dihydrolipoamide succinyltransferase): odhB (SFB74_13825).
* L-Glutamate <=> 2-Oxoglutarate. 2 L-Glutamate + NADP+ <=> L-Glutamine + 2-Oxoglutarate + NADPH + H+ (R00114, EC 1.4.1.13). Catalysed by glutamate synthase (NADPH) large chain: SFB74_07010.
* L-Glutamate <=> L-Glutamyl 5-phosphate. ATP + L-Glutamate <=> ADP + L-Glutamyl 5-phosphate (R00239, EC 2.7.2.11). Catalysed by glutamate 5-kinase: proB (SFB74_26345).
* L-Glutamate <=> N-Acetyl-L-glutamate. Acetyl-CoA + L-Glutamate <=> CoA + N-Acetyl-L-glutamate (R00259, EC 2.3.1.1). Catalysed by amino-acid N-acetyltransferase: argA (SFB74_15685); N-acetylglutamate synthase: SFB74_00165.
* N-Acetyl-L-glutamate <=> N-Acetyl-L-glutamate 5-phosphate. ATP + N-Acetyl-L-glutamate <=> ADP + N-Acetyl-L-glutamate 5-phosphate (R02649, EC 2.7.2.8). Catalysed by acetylglutamate kinase: argB (SFB74_04585).
* Uroporphyrinogen I <=> Coproporphyrinogen I. Uroporphyrinogen I <=> Coproporphyrinogen I + 4 CO2 (R04972, EC 4.1.1.37). Catalysed by uroporphyrinogen decarboxylase: hemE.
* Heme <=> Heme O. Heme + H2O + trans,trans-Farnesyl diphosphate <=> Heme O + Diphosphate (R07411, EC 2.5.1.141). Catalysed by heme o synthase: cyoE (SFB74_27685).
* 3-Phospho-D-glycerate <=> 3-Phosphonooxypyruvate. 3-Phospho-D-glycerate + NAD+ <=> 3-Phosphonooxypyruvate + NADH + H+ (R01513, EC 1.1.1.95). Catalysed by D-3-phosphoglycerate dehydrogenase / 2-oxoglutarate reductase: SFB74_16885.
* L-Serine <=> O-Phospho-L-serine. O-Phospho-L-serine + H2O <=> L-Serine + Orthophosphate (R00582, EC 3.1.3.3). Catalysed by phosphoserine phosphatase: serB (SFB74_17925).
* O-Phospho-L-serine <=> 3-Phosphonooxypyruvate. O-Phospho-L-serine + 2-Oxoglutarate <=> 3-Phosphonooxypyruvate + L-Glutamate (R04173, EC 2.6.1.52). Catalysed by phosphoserine aminotransferase: serC (SFB74_09870).
* L-Homocysteine <=> L-Methionine. 5-Methyltetrahydrofolate + L-Homocysteine <=> Tetrahydrofolate + L-Methionine (R00946, EC 2.1.1.13). Catalysed by 5-methyltetrahydrofolate--homocysteine methyltransferase: metH (SFB74_01285).
* 2-(2'-Methylthio)ethylmalic acid <=> 3-(2'-Methylthio)ethylmalic acid (R08620, EC 4.2.1.170). Catalysed by 3-isopropylmalate/(R)-2-methylmalate dehydratase large subunit: leuC.
* L-Homocysteine <=> L-Methionine. 5-Methyltetrahydropteroyltri-L-glutamate + L-Homocysteine <=> Tetrahydropteroyltri-L-glutamate + L-Methionine (R04405, EC 2.1.1.14). Catalysed by 5-methyltetrahydropteroyltriglutamate--homocysteine methyltransferase: metE (SFB74_19775).
* 2-Phospho-D-glycerate <=> Phosphoenolpyruvate. 2-Phospho-D-glycerate <=> Phosphoenolpyruvate + H2O (R00658, EC 4.2.1.11). Catalysed by enolase 1/2/3: eno (SFB74_21075).
* 2-Phospho-D-glycerate <=> 3-Phospho-D-glycerate (R01518, EC 5.4.2.11). Catalysed by 2,3-bisphosphoglycerate-dependent phosphoglycerate mutase: gpmA (SFB74_26075).
* Ammonia <=> L-Glutamine. L-Glutamine + H2O <=> L-Glutamate + Ammonia (R00256, EC 6.3.5.5). Catalysed by carbamoyl-phosphate synthase large subunit: carB; carbamoyl-phosphate synthase small subunit: carA.
* L-Proline <=> (S)-1-Pyrroline-5-carboxylate. L-Proline + NAD+ <=> (S)-1-Pyrroline-5-carboxylate + NADH + H+ (R01248, EC 1.5.1.2). Catalysed by pyrroline-5-carboxylate reductase: proC (SFB74_31630).
* L-Proline <=> (S)-1-Pyrroline-5-carboxylate. L-Proline + NADP+ <=> (S)-1-Pyrroline-5-carboxylate + NADPH + H+ (R01251, EC 1.5.1.2). Catalysed by pyrroline-5-carboxylate reductase: proC.
* L-Proline <=> (S)-1-Pyrroline-5-carboxylate. L-Proline + Quinone <=> (S)-1-Pyrroline-5-carboxylate + Hydroquinone (R01253, EC 1.5.5.2). Catalysed by RHH-type transcriptional regulator, proline utilization regulon repressor / proline dehydrogenase / delta 1-pyrroline-5-carboxylate dehydrogenase: putA (SFB74_05865).
* ATP + Glycerol <=> ADP + sn-Glycerol 3-phosphate (R00847, EC 2.7.1.30). Catalysed by glycerol kinase: glpK (SFB74_20725).
* Links D-Glyceraldehyde and D-Glycerate. D-Glyceraldehyde + NAD+ + H2O <=> D-Glycerate + NADH + H+ (R01752, EC 1.2.1.3). Catalysed by aldehyde dehydrogenase (NAD+): SFB74_14655.
* Phosphatidylserine <=> Phosphatidylethanolamine. Phosphatidylserine <=> Phosphatidylethanolamine + CO2 (R02055, EC 4.1.1.65). Catalysed by phosphatidylserine decarboxylase: asd (SFB74_21990).
* ADP <=> ATP. ATP + NDP <=> ADP + Nucleoside triphosphate (R00331, EC 2.7.4.6). Catalysed by nucleoside-diphosphate kinase: ndk (SFB74_13880).
* N-Acetyl-L-glutamate 5-semialdehyde <=> N-Acetyl-L-glutamate 5-phosphate. N-Acetyl-L-glutamate 5-semialdehyde + Orthophosphate + NADP+ <=> N-Acetyl-L-glutamate 5-phosphate + NADPH + H+ (R03443, EC 1.2.1.38). Catalysed by N-acetyl-gamma-glutamyl-phosphate reductase: argC (SFB74_32430).
* D-Ribulose 5-phosphate <=> D-Xylulose 5-phosphate (R01529, EC 5.1.3.1). Catalysed by ribulose-phosphate 3-epimerase: rpe (SFB74_03505).
* 2-Polyprenyl-6-methoxy-1,4-benzoquinone <=> 2-Polyprenyl-3-methyl-6-methoxy-1,4-benzoquinone. 2-Polyprenyl-6-methoxy-1,4-benzoquinone + S-Adenosyl-L-methionine <=> 2-Polyprenyl-3-methyl-6-methoxy-1,4-benzoquinone + S-Adenosyl-L-homocysteine (R08774). Catalysed by demethylmenaquinone methyltransferase / 2-methoxy-6-polyprenyl-1,4-benzoquinol methylase: ubiE.
* D-Fructose 1,6-bisphosphate <=> Glycerone phosphate + D-Glyceraldehyde 3-phosphate (R01068, EC 4.1.2.13). Catalysed by fructose-bisphosphate aldolase, class II: fba (SFB74_31880).
* D-Glyceraldehyde 3-phosphate <=> Glycerone phosphate (R01015, EC 5.3.1.1). Catalysed by triosephosphate isomerase (TIM): tpiA (SFB74_12030).
* D-Glyceraldehyde 3-phosphate <=> 3-Phospho-D-glyceroyl phosphate. D-Glyceraldehyde 3-phosphate + Orthophosphate + NAD+ <=> 3-Phospho-D-glyceroyl phosphate + NADH + H+ (R01061, EC 1.2.1.12). Catalysed by glyceraldehyde 3-phosphate dehydrogenase (phosphorylating): gap (SFB74_32810).
* D-Glyceraldehyde 3-phosphate + D-Fructose 6-phosphate <=> D-Erythrose 4-phosphate + D-Xylulose 5-phosphate. D-Fructose 6-phosphate + D-Glyceraldehyde 3-phosphate <=> D-Erythrose 4-phosphate + D-Xylulose 5-phosphate (R01067, EC 2.2.1.1). Catalysed by transketolase: SFB74_32815.
* D-Glyceraldehyde 3-phosphate + Sedoheptulose 7-phosphate <=> D-Xylulose 5-phosphate + D-Ribose 5-phosphate. Sedoheptulose 7-phosphate + D-Glyceraldehyde 3-phosphate <=> D-Ribose 5-phosphate + D-Xylulose 5-phosphate (R01641, EC 2.2.1.1). Catalysed by transketolase: SFB74_32815.
* D-Ribose 5-phosphate <=> D-Ribulose 5-phosphate (R01056, EC 5.3.1.6). Catalysed by ribose 5-phosphate isomerase A: rpiA (SFB74_13735).
* 2-Oxoadipate <=> Glutaryl-CoA. 2-Oxoadipate + CoA + NAD+ <=> Glutaryl-CoA + CO2 + NADH + H+ (R01933, EC 1.2.1.-). Catalysed by dihydrolipoyl dehydrogenase: lpdA; 2-oxoglutarate dehydrogenase E2 component (dihydrolipoamide succinyltransferase): odhB.
* Glutaryl-CoA <=> Crotonoyl-CoA. Glutaryl-CoA + Electron-transferring flavoprotein <=> Crotonoyl-CoA + Reduced electron-transferring flavoprotein + CO2 (R02488, EC 1.3.8.6). Catalysed by glutaryl-CoA dehydrogenase: SFB74_00800.
* Indole <=> L-Tryptophan. L-Serine + Indole <=> L-Tryptophan + H2O (R00674, EC 4.2.1.20). Catalysed by tryptophan synthase alpha chain: trpA.
* S-Adenosyl-L-methionine <=> S-Adenosylmethioninamine. S-Adenosyl-L-methionine + H+ <=> S-Adenosylmethioninamine + CO2 (R00178, EC 4.1.1.50). Catalysed by S-adenosylmethionine decarboxylase: speD (SFB74_32820).
* L-Arginine <=> Urea + L-Ornithine. L-Arginine + H2O <=> L-Ornithine + Urea (R00551, EC 3.5.3.1). Catalysed by arginase: rocF (SFB74_29865).
* Urea-1-carboxylate <=> CO2. Urea-1-carboxylate + H2O <=> 2 CO2 + 2 Ammonia (R00005, EC 3.5.1.54). Catalysed by allophanate hydrolase: atzF (SFB74_01955).
* Propanoyl-CoA <=> (S)-Methylmalonyl-CoA. ATP + Propanoyl-CoA + HCO3- <=> ADP + Orthophosphate + (S)-Methylmalonyl-CoA (R01859, EC 6.4.1.3). Catalysed by propionyl-CoA carboxylase alpha subunit: accC (SFB74_13595).
* Isocitrate <=> 2-Oxoglutarate. Isocitrate + NAD+ <=> 2-Oxoglutarate + CO2 + NADH + H+ (R00709, EC 1.1.1.41). Catalysed by isocitrate dehydrogenase (NAD+): SFB74_25960.
* (S)-Malate <=> Fumarate. (S)-Malate <=> Fumarate + H2O (R01082, EC 4.2.1.2). Catalysed by fumarate hydratase, class II: fumC (SFB74_18250).
* D-Glucose 1-phosphate <=> alpha-D-Glucose 6-phosphate (R00959, EC 5.4.2.2). Catalysed by phosphoglucomutase: pgm (SFB74_17315).
* alpha-D-Glucose 6-phosphate <=> beta-D-Glucose 6-phosphate (R02739, EC 5.3.1.9). Catalysed by glucose-6-phosphate isomerase: pgi (SFB74_06380).
* beta-D-Glucose 6-phosphate <=> D-Glucono-1,5-lactone 6-phosphate. beta-D-Glucose 6-phosphate + NADP+ <=> D-Glucono-1,5-lactone 6-phosphate + NADPH + H+ (R02736, EC 1.1.1.363, 1.1.1.49). Catalysed by glucose-6-phosphate 1-dehydrogenase: zwf (SFB74_06345).
* 6-Phospho-D-gluconate <=> D-Ribulose 5-phosphate. 6-Phospho-D-gluconate + NADP+ <=> D-Ribulose 5-phosphate + CO2 + NADPH + H+ (R01528, EC 1.1.1.44). Catalysed by 6-phosphogluconate dehydrogenase: gnd (SFB74_22120).
* 6-Phospho-D-gluconate <=> D-Ribulose 5-phosphate. 6-Phospho-D-gluconate + NAD+ <=> D-Ribulose 5-phosphate + CO2 + NADH + H+ (R10221, EC 1.1.1.343). Catalysed by 6-phosphogluconate dehydrogenase: gnd.
* beta-D-Glucose 6-phosphate <=> D-Glucono-1,5-lactone 6-phosphate. beta-D-Glucose 6-phosphate + NAD+ <=> D-Glucono-1,5-lactone 6-phosphate + NADH + H+ (R10907, EC 1.1.1.363). Catalysed by glucose-6-phosphate 1-dehydrogenase: zwf.
* alpha-D-Glucose 6-phosphate <=> beta-D-Fructose 6-phosphate (R02740, EC 5.3.1.9). Catalysed by glucose-6-phosphate isomerase: pgi.
* alpha-D-Glucose 6-phosphate <=> D-Fructose 6-phosphate (R13199, EC 5.3.1.9). Catalysed by glucose-6-phosphate isomerase: pgi.
* D-Glucose 1-phosphate <=> D-Glucose 6-phosphate (R08639, EC 5.4.2.2). Catalysed by phosphoglucomutase: pgm.
* D-Gluconic acid <=> 6-Phospho-D-gluconate. ATP + D-Gluconic acid <=> ADP + 6-Phospho-D-gluconate (R01737, EC 2.7.1.12). Catalysed by gluconokinase: SFB74_22130, SFB74_25195; gluconokinase: gntK (SFB74_02695).
* D-Glucose 6-phosphate <=> D-Fructose 6-phosphate (R00771, EC 5.3.1.9). Catalysed by glucose-6-phosphate isomerase: pgi.
* Starch <=> Maltose + Dextrin. Starch <=> Dextrin + Maltose (R02112, EC 3.2.1.1). Catalysed by maltose alpha-D-glucosyltransferase / alpha-amylase: treS (SFB74_16640).
* Maltodextrin <=> Maltose. Maltodextrin + H2O <=> Maltose (R11262, EC 3.2.1.1). Catalysed by maltose alpha-D-glucosyltransferase / alpha-amylase: treS.
* Succinate <=> Succinyl-CoA. ATP + Succinate + CoA <=> ADP + Orthophosphate + Succinyl-CoA (R00405, EC 6.2.1.5). Catalysed by succinyl-CoA synthetase alpha subunit: sucD (SFB74_28380), sucD (SFB74_32420); succinyl-CoA synthetase beta subunit: sucC (SFB74_28385), sucC (SFB74_32425).
* Succinate <=> Fumarate. Quinone + Succinate <=> Hydroquinone + Fumarate (R02164, EC 1.3.5.1). Catalysed by succinate dehydrogenase flavoprotein subunit: sdhA (SFB74_08855); succinate dehydrogenase membrane anchor subunit: sdhD (SFB74_08860).
* L-Threonine <=> Glycine. L-Threonine <=> Glycine + Acetaldehyde (R00751, EC 4.1.2.48). Catalysed by threonine aldolase: ltaE (SFB74_03875).
* Penicillin <=> Penicilloic acid. Penicillin + H2O <=> Penicilloic acid (R06363, EC 3.5.2.6). Catalysed by beta-lactamase class A: bla (SFB74_19615).
* Fe-coproporphyrin III <=> Coproporphyrin III. Fe-coproporphyrin III + 2 H+ <=> Coproporphyrin III + Fe2+ (R11329, EC 4.99.1.9). Catalysed by protoporphyrin/coproporphyrin ferrochelatase: hemH.
* Aminofructose 6-phosphate <=> Iminoerythrose 4-phosphate. Aminofructose 6-phosphate + D-Ribose 5-phosphate <=> Iminoerythrose 4-phosphate + Sedoheptulose 7-phosphate (R06590, EC 2.2.1.1). Catalysed by transketolase: SFB74_32815.
* IMP <=> 1-(5'-Phosphoribosyl)-5-formamido-4-imidazolecarboxamide. IMP + H2O <=> 1-(5'-Phosphoribosyl)-5-formamido-4-imidazolecarboxamide (R01127, EC 3.5.4.10). Catalysed by phosphoribosylaminoimidazolecarboxamide formyltransferase / IMP cyclohydrolase: purH (SFB74_28655).
* Xanthosine 5'-phosphate <=> Xanthosine. Xanthosine 5'-phosphate + H2O <=> Xanthosine + Orthophosphate (R02719, EC 3.1.3.5). Catalysed by 5'-nucleotidase: SFB74_06210; 5'/3'-nucleotidase: surE (SFB74_21550).
* Sulfate <=> Adenylyl sulfate. ATP + Sulfate <=> Diphosphate + Adenylyl sulfate (R00529, EC 2.7.7.4). Catalysed by sulfate adenylyltransferase subunit 2: cysD (SFB74_15080).
* N-Acetylornithine <=> L-Ornithine. N-Acetylornithine + H2O <=> Acetate + L-Ornithine (R00669, EC 3.5.1.16). Catalysed by acetylornithine deacetylase: argE (SFB74_02335), argE (SFB74_18590).
* 5-Phosphoribosylamine <=> 5-Phospho-alpha-D-ribose 1-diphosphate. 5-Phosphoribosylamine + Diphosphate + L-Glutamate <=> L-Glutamine + 5-Phospho-alpha-D-ribose 1-diphosphate + H2O (R01072, EC 2.4.2.14). Catalysed by amidophosphoribosyltransferase: purF (SFB74_22560).
* Butanoyl-CoA <=> Crotonoyl-CoA. Butanoyl-CoA + NAD+ <=> Crotonoyl-CoA + NADH + H+ (R01171, EC 1.3.1.44). Catalysed by enoyl-[acyl-carrier protein] reductase / trans-2-enoyl-CoA reductase (NAD+): fabV (SFB74_25625).
* Butanoyl-CoA <=> Crotonoyl-CoA. Butanoyl-CoA + FAD <=> FADH2 + Crotonoyl-CoA (R01175, EC 1.3.8.7). Catalysed by acyl-CoA dehydrogenase: SFB74_08035, SFB74_31520.
* alpha-D-Glucose <=> beta-D-Glucose (R01602, EC 5.1.3.3). Catalysed by aldose 1-epimerase: SFB74_05920.
* Apo-[acyl-carrier protein] <=> Acyl-carrier protein. CoA + Apo-[acyl-carrier protein] <=> Adenosine 3',5'-bisphosphate + Acyl-carrier protein (R01625, EC 2.7.8.7). Catalysed by holo-[acyl-carrier protein] synthase: acpS (SFB74_08720).
* N-Acetylornithine <=> N-Acetyl-L-glutamate 5-semialdehyde. N-Acetylornithine + 2-Oxoglutarate <=> N-Acetyl-L-glutamate 5-semialdehyde + L-Glutamate (R02283, EC 2.6.1.11). Catalysed by acetylornithine/N-succinyldiaminopimelate aminotransferase: SFB74_09030.
* (S)-2-Methylbutanoyl-CoA <=> 2-Methylbut-2-enoyl-CoA. (S)-2-Methylbutanoyl-CoA + Acceptor <=> 2-Methylbut-2-enoyl-CoA + Reduced acceptor (R03172, EC 1.3.8.7). Catalysed by acyl-CoA dehydrogenase: SFB74_08035, SFB74_31520.
* 5-Phosphoribosylamine <=> 5'-Phosphoribosylglycinamide. ATP + 5-Phosphoribosylamine + Glycine <=> ADP + Orthophosphate + 5'-Phosphoribosylglycinamide (R04144, EC 6.3.4.13). Catalysed by phosphoribosylamine---glycine ligase: purD (SFB74_15495).
* 5'-Phosphoribosylglycinamide <=> 5'-Phosphoribosyl-N-formylglycinamide. 10-Formyltetrahydrofolate + 5'-Phosphoribosylglycinamide <=> Tetrahydrofolate + 5'-Phosphoribosyl-N-formylglycinamide (R04325, EC 2.1.2.2). Catalysed by phosphoribosylglycinamide formyltransferase 1: purN (SFB74_07830).
* 5'-Phosphoribosyl-N-formylglycinamide <=> 2-(Formamido)-N1-(5'-phosphoribosyl)acetamidine. ATP + 5'-Phosphoribosyl-N-formylglycinamide + L-Glutamine + H2O <=> ADP + Orthophosphate + 2-(Formamido)-N1-(5'-phosphoribosyl)acetamidine + L-Glutamate (R04463, EC 6.3.5.3). Catalysed by phosphoribosylformylglycinamidine synthase: purL (SFB74_17245).
* 2-(Formamido)-N1-(5'-phosphoribosyl)acetamidine <=> Aminoimidazole ribotide. ATP + 2-(Formamido)-N1-(5'-phosphoribosyl)acetamidine <=> ADP + Orthophosphate + Aminoimidazole ribotide (R04208, EC 6.3.3.1). Catalysed by phosphoribosylformylglycinamidine cyclo-ligase: purM (SFB74_09100).
* 1-(5'-Phosphoribosyl)-5-amino-4-(N-succinocarboxamide)-imidazole <=> 1-(5'-Phosphoribosyl)-5-amino-4-imidazolecarboxamide. 1-(5'-Phosphoribosyl)-5-amino-4-(N-succinocarboxamide)-imidazole <=> Fumarate + 1-(5'-Phosphoribosyl)-5-amino-4-imidazolecarboxamide (R04559, EC 4.3.2.2). Catalysed by adenylosuccinate lyase: purB (SFB74_32255).
* 1-(5'-Phosphoribosyl)-5-amino-4-imidazolecarboxamide <=> 1-(5'-Phosphoribosyl)-5-formamido-4-imidazolecarboxamide. 10-Formyltetrahydrofolate + 1-(5'-Phosphoribosyl)-5-amino-4-imidazolecarboxamide <=> Tetrahydrofolate + 1-(5'-Phosphoribosyl)-5-formamido-4-imidazolecarboxamide (R04560, EC 2.1.2.3). Catalysed by phosphoribosylaminoimidazolecarboxamide formyltransferase / IMP cyclohydrolase: purH.
* 2-Octaprenyl-6-methoxy-1,4-benzoquinone <=> 2-Octaprenyl-3-methyl-6-methoxy-1,4-benzoquinone. 2-Octaprenyl-6-methoxy-1,4-benzoquinone + S-Adenosyl-L-methionine <=> 2-Octaprenyl-3-methyl-6-methoxy-1,4-benzoquinone + S-Adenosyl-L-homocysteine (R04990). Catalysed by demethylmenaquinone methyltransferase / 2-methoxy-6-polyprenyl-1,4-benzoquinol methylase: ubiE.
* 2-Octaprenyl-3-methyl-5-hydroxy-6-methoxy-1,4-benzoquinone <=> Ubiquinone-8. 2-Octaprenyl-3-methyl-5-hydroxy-6-methoxy-1,4-benzoquinone + S-Adenosyl-L-methionine <=> Ubiquinone-8 + S-Adenosyl-L-homocysteine (R05614, EC 2.1.1.64). Catalysed by 2-polyprenyl-6-hydroxyphenyl methylase / 3-demethylubiquinone-9 3-methyltransferase: ubiG.
* UDP-glucose <=> D-Glucose 1-phosphate. UTP + D-Glucose 1-phosphate <=> Diphosphate + UDP-glucose (R00289, EC 2.7.7.9). Catalysed by UTP--glucose-1-phosphate uridylyltransferase: galU (SFB74_07965).
* D-Fructose <=> D-Fructose 6-phosphate. ATP + D-Fructose <=> ADP + D-Fructose 6-phosphate (R00760, EC 2.7.1.4). Catalysed by fructokinase: SFB74_06440.
* alpha,alpha'-Trehalose 6-phosphate <=> alpha,alpha-Trehalose. alpha,alpha'-Trehalose 6-phosphate + H2O <=> alpha,alpha-Trehalose + Orthophosphate (R02778, EC 3.1.3.12). Catalysed by trehalose 6-phosphate phosphatase: otsB (SFB74_05760).
* Enzyme N6-(dihydrolipoyl)lysine + NAD+ <=> Enzyme N6-(lipoyl)lysine + NADH + H+ (R07618, EC 1.8.1.4). Catalysed by dihydrolipoyl dehydrogenase: lpdA.

## Other genes on the map
* plsX (SFB74_08630): phosphate acyltransferase [K03621; EC 2.3.1.274]

The pathway described above: Biosynthesis of secondary metabolites - Variovorax xiamenensis
KEGG pathway vaw01110

## Modules complete in this genome
* Valine/isoleucine biosynthesis, pyruvate => valine / 2-oxobutanoate => isoleucine (M00019)
* Cysteine biosynthesis, serine => cysteine (M00021)
* Shikimate pathway, phosphoenolpyruvate + erythrose-4P => chorismate (M00022)
* Tryptophan biosynthesis, chorismate => tryptophan (M00023)
* Phenylalanine biosynthesis, chorismate => phenylpyruvate => phenylalanine (M00024)
* Riboflavin biosynthesis, plants and bacteria, GTP => riboflavin/FMN/FAD (M00125)
* Histidine biosynthesis, PRPP => histidine (M00026)
* Glyoxylate cycle (M00012)
* Heme biosynthesis, plants and bacteria, glutamate => heme (M00121)
* Trehalose biosynthesis, D-glucose-1P => trehalose (M00565)
* Leucine biosynthesis, 2-oxoisovalerate => 2-oxoisocaproate (M00432)
* dTDP-L-Rha biosynthesis, Glc-1P => dTDP-L-Rha (M00793)
